# Biosynthesis of secondary metabolites - Pseudorhizobium banfieldiae (part 1 of 3)
KEGG pathway rht01110
Organism: Pseudorhizobium banfieldiae (Prokaryotes > Bacteria > Alphaproteobacteria > Pseudorhizobium)
Projected from a reference pathway through KEGG orthologs, so not all of it need apply to this organism.
Class: Pathway map

Valine/isoleucine biosynthesis, pyruvate => valine / 2-oxobutanoate => isoleucine (module M00019, complete in this genome)
1) Pyruvate <=> (S)-2-Acetolactate. (S)-2-Acetolactate + CO2 <=> 2 Pyruvate (R00226, EC 2.2.1.6). Catalysed by acetolactate synthase I/II/III large subunit: NT26_0351, NT26_0678, NT26_1019, ilvI (NT26_2097), iivG (NT26_2180), NT26_3060, NT26_3914; acetolactate synthase I/III small subunit: ilvH (NT26_2096).
2) (S)-2-Acetolactate <=> 3-Hydroxy-3-methyl-2-oxobutanoic acid (R05071, EC 1.1.1.86). Catalysed by ketol-acid reductoisomerase: ilvC (NT26_2084).
3) 3-Hydroxy-3-methyl-2-oxobutanoic acid <=> (R)-2,3-Dihydroxy-3-methylbutanoate. (R)-2,3-Dihydroxy-3-methylbutanoate + NADP+ <=> 3-Hydroxy-3-methyl-2-oxobutanoic acid + NADPH + H+ (R04440, EC 1.1.1.86). Catalysed by ketol-acid reductoisomerase: ilvC.
* Alternative to steps 2-3: (S)-2-Acetolactate => (R)-2,3-Dihydroxy-3-methylbutanoate. (R)-2,3-Dihydroxy-3-methylbutanoate + NADP+ <=> (S)-2-Acetolactate + NADPH + H+ (R04439, EC 1.1.1.86). Catalysed by ketol-acid reductoisomerase: ilvC.
4) (R)-2,3-Dihydroxy-3-methylbutanoate <=> 3-Methyl-2-oxobutanoic acid. (R)-2,3-Dihydroxy-3-methylbutanoate <=> 3-Methyl-2-oxobutanoic acid + H2O (R04441, EC 4.2.1.9). Catalysed by dihydroxy-acid dehydratase: ilvD (NT26_1511).
5) 3-Methyl-2-oxobutanoic acid <=> L-Valine. L-Valine + 2-Oxoglutarate <=> 3-Methyl-2-oxobutanoic acid + L-Glutamate (R01214, EC 2.6.1.42). Catalysed by branched-chain amino acid aminotransferase: ilvE (NT26_0794).
6) New starting compound: 2-Oxobutanoate <=> (S)-2-Aceto-2-hydroxybutanoate. Pyruvate + 2-Oxobutanoate <=> (S)-2-Aceto-2-hydroxybutanoate + CO2 (R08648, EC 2.2.1.6). Catalysed by acetolactate synthase I/II/III large subunit: NT26_0351, NT26_0678, NT26_1019, ilvI, iivG, NT26_3060, NT26_3914; acetolactate synthase I/III small subunit: ilvH.
7) (S)-2-Aceto-2-hydroxybutanoate <=> (R)-3-Hydroxy-3-methyl-2-oxopentanoate (R05069, EC 1.1.1.86). Catalysed by ketol-acid reductoisomerase: ilvC.
8) (R)-3-Hydroxy-3-methyl-2-oxopentanoate <=> (R)-2,3-Dihydroxy-3-methylpentanoate. (R)-2,3-Dihydroxy-3-methylpentanoate + NADP+ <=> (R)-3-Hydroxy-3-methyl-2-oxopentanoate + NADPH + H+ (R05068, EC 1.1.1.86). Catalysed by ketol-acid reductoisomerase: ilvC.
9) (R)-2,3-Dihydroxy-3-methylpentanoate <=> (S)-3-Methyl-2-oxopentanoic acid. (R)-2,3-Dihydroxy-3-methylpentanoate <=> (S)-3-Methyl-2-oxopentanoic acid + H2O (R05070, EC 4.2.1.9). Catalysed by dihydroxy-acid dehydratase: ilvD.
10) (S)-3-Methyl-2-oxopentanoic acid <=> L-Isoleucine. L-Isoleucine + 2-Oxoglutarate <=> (S)-3-Methyl-2-oxopentanoic acid + L-Glutamate (R02199, EC 2.6.1.42). Catalysed by branched-chain amino acid aminotransferase: ilvE.

Histidine biosynthesis, PRPP => histidine (module M00026, complete in this genome)
1) 5-Phospho-alpha-D-ribose 1-diphosphate <=> 1-(5-Phospho-D-ribosyl)-ATP. 1-(5-Phospho-D-ribosyl)-ATP + Diphosphate <=> ATP + 5-Phospho-alpha-D-ribose 1-diphosphate (R01071, EC 2.4.2.17). Catalysed by ATP phosphoribosyltransferase: hisG (NT26_0408); ATP phosphoribosyltransferase regulatory subunit: hisZ (NT26_0407).
2) 1-(5-Phospho-D-ribosyl)-ATP <=> Phosphoribosyl-AMP. 1-(5-Phospho-D-ribosyl)-ATP + H2O <=> Phosphoribosyl-AMP + Diphosphate (R04035, EC 3.6.1.31). Catalysed by phosphoribosyl-ATP pyrophosphohydrolase: hisE (NT26_3870).
3) Phosphoribosyl-AMP <=> 5-(5-Phospho-D-ribosylaminoformimino)-1-(5-phosphoribosyl)-imidazole-4-carboxamide. Phosphoribosyl-AMP + H2O <=> 5-(5-Phospho-D-ribosylaminoformimino)-1-(5-phosphoribosyl)-imidazole-4-carboxamide (R04037, EC 3.5.4.19). Catalysed by phosphoribosyl-AMP cyclohydrolase: hisI (NT26_1749).
4) 5-(5-Phospho-D-ribosylaminoformimino)-1-(5-phosphoribosyl)-imidazole-4-carboxamide <=> N-(5'-Phospho-D-1'-ribulosylformimino)-5-amino-1-(5''-phospho-D-ribosyl)-4-imidazolecarboxamide (R04640, EC 5.3.1.16). Catalysed by phosphoribosylformimino-5-aminoimidazole carboxamide ribotide isomerase: hisA (NT26_3872).
5) N-(5'-Phospho-D-1'-ribulosylformimino)-5-amino-1-(5''-phospho-D-ribosyl)-4-imidazolecarboxamide <=> D-erythro-1-(Imidazol-4-yl)glycerol 3-phosphate. N-(5'-Phospho-D-1'-ribulosylformimino)-5-amino-1-(5''-phospho-D-ribosyl)-4-imidazolecarboxamide + L-Glutamine <=> D-erythro-1-(Imidazol-4-yl)glycerol 3-phosphate + 1-(5'-Phosphoribosyl)-5-amino-4-imidazolecarboxamide + L-Glutamate (R04558, EC 4.3.2.10). Catalysed by imidazole glycerol-phosphate synthase subunit HisF: NT26_3143, hisF (NT26_3871); imidazole glycerol-phosphate synthase subunit HisH: hisH (NT26_3144), hisH (NT26_3873).
6) D-erythro-1-(Imidazol-4-yl)glycerol 3-phosphate <=> 3-(Imidazol-4-yl)-2-oxopropyl phosphate. D-erythro-1-(Imidazol-4-yl)glycerol 3-phosphate <=> 3-(Imidazol-4-yl)-2-oxopropyl phosphate + H2O (R03457, EC 4.2.1.19). Catalysed by imidazoleglycerol-phosphate dehydratase: hisB (NT26_3875).
7) 3-(Imidazol-4-yl)-2-oxopropyl phosphate <=> L-Histidinol phosphate. L-Histidinol phosphate + 2-Oxoglutarate <=> 3-(Imidazol-4-yl)-2-oxopropyl phosphate + L-Glutamate (R03243, EC 2.6.1.9). Catalysed by histidinol-phosphate aminotransferase: hisCch (NT26_0967), hisC (NT26_3432).
8) L-Histidinol phosphate <=> L-Histidinol. L-Histidinol phosphate + H2O <=> L-Histidinol + Orthophosphate (R03013, EC 3.1.3.15). Catalysed by histidinol-phosphatase: NT26_2742.
9) L-Histidinol <=> L-Histidinal. L-Histidinol + NAD+ <=> L-Histidinal + NADH + H+ (R03012, EC 1.1.1.23). Catalysed by histidinol dehydrogenase: hisD (NT26_0186).
10) L-Histidinal <=> L-Histidine. L-Histidinal + H2O + NAD+ <=> L-Histidine + NADH + H+ (R01163, EC 1.1.1.23). Catalysed by histidinol dehydrogenase: hisD.

Shikimate pathway, phosphoenolpyruvate + erythrose-4P => chorismate (module M00022, complete in this genome)
1) Phosphoenolpyruvate + D-Erythrose 4-phosphate <=> 2-Dehydro-3-deoxy-D-arabino-heptonate 7-phosphate. Phosphoenolpyruvate + D-Erythrose 4-phosphate + H2O <=> 2-Dehydro-3-deoxy-D-arabino-heptonate 7-phosphate + Orthophosphate (R01826, EC 2.5.1.54). Catalysed by 3-deoxy-7-phosphoheptulonate synthase: aroF (NT26_1905).
2) 2-Dehydro-3-deoxy-D-arabino-heptonate 7-phosphate <=> 3-Dehydroquinate. 2-Dehydro-3-deoxy-D-arabino-heptonate 7-phosphate <=> 3-Dehydroquinate + Orthophosphate (R03083, EC 4.2.3.4). Catalysed by 3-dehydroquinate synthase: aroB (NT26_3447).
3) 3-Dehydroquinate <=> 3-Dehydroshikimate. 3-Dehydroquinate <=> 3-Dehydroshikimate + H2O (R03084, EC 4.2.1.10). Catalysed by 3-dehydroquinate dehydratase II: aroQ (NT26_0317), aroQ (NT26_1328).
4) 3-Dehydroshikimate <=> Shikimate. Shikimate + NADP+ <=> 3-Dehydroshikimate + NADPH + H+ (R02413, EC 1.1.1.25). Catalysed by shikimate dehydrogenase: aroE (NT26_3833).
5) Shikimate <=> Shikimate 3-phosphate. ATP + Shikimate <=> ADP + Shikimate 3-phosphate (R02412, EC 2.7.1.71). Catalysed by shikimate kinase: aroK (NT26_3448).
6) Shikimate 3-phosphate <=> 5-O-(1-Carboxyvinyl)-3-phosphoshikimate. Phosphoenolpyruvate + Shikimate 3-phosphate <=> Orthophosphate + 5-O-(1-Carboxyvinyl)-3-phosphoshikimate (R03460, EC 2.5.1.19). Catalysed by 3-phosphoshikimate 1-carboxyvinyltransferase: aroA (NT26_4015).
7) 5-O-(1-Carboxyvinyl)-3-phosphoshikimate <=> Chorismate. 5-O-(1-Carboxyvinyl)-3-phosphoshikimate <=> Chorismate + Orthophosphate (R01714, EC 4.2.3.5). Catalysed by chorismate synthase: aroC (NT26_0500).

Tryptophan biosynthesis, chorismate => tryptophan (module M00023, complete in this genome)
1) Chorismate <=> Anthranilate. Chorismate + Ammonia <=> Anthranilate + Pyruvate + H2O (R00985, EC 4.1.3.27). Catalysed by anthranilate synthase: trpE(G (NT26_2382). Alternatively: Chorismate + L-Glutamine <=> Anthranilate + Pyruvate + L-Glutamate (R00986, EC 4.1.3.27). Catalysed by anthranilate synthase: trpE(G.
2) Anthranilate <=> N-(5-Phospho-D-ribosyl)anthranilate. N-(5-Phospho-D-ribosyl)anthranilate + Diphosphate <=> Anthranilate + 5-Phospho-alpha-D-ribose 1-diphosphate (R01073, EC 2.4.2.18). Catalysed by anthranilate phosphoribosyltransferase: trpD (NT26_1771).
3) N-(5-Phospho-D-ribosyl)anthranilate <=> 1-(2-Carboxyphenylamino)-1-deoxy-D-ribulose 5-phosphate (R03509, EC 5.3.1.24). Catalysed by phosphoribosylanthranilate isomerase: trpF (NT26_3848).
4) 1-(2-Carboxyphenylamino)-1-deoxy-D-ribulose 5-phosphate <=> Indoleglycerol phosphate. 1-(2-Carboxyphenylamino)-1-deoxy-D-ribulose 5-phosphate <=> Indoleglycerol phosphate + CO2 + H2O (R03508, EC 4.1.1.48). Catalysed by indole-3-glycerol phosphate synthase: trpC (NT26_1770).
5) Indoleglycerol phosphate <=> L-Tryptophan. L-Serine + Indoleglycerol phosphate <=> L-Tryptophan + D-Glyceraldehyde 3-phosphate + H2O (R02722, EC 4.2.1.20). Catalysed by tryptophan synthase alpha chain: trpA (NT26_3850); tryptophan synthase beta chain: trpB (NT26_3849).

Glyoxylate cycle (module M00012, complete in this genome)
1) Acetyl-CoA + Oxaloacetate <=> Citrate. Citrate + CoA <=> Acetyl-CoA + H2O + Oxaloacetate (R00351, EC 2.3.3.1). Catalysed by citrate synthase: gltA (NT26_1612).
2) Citrate <=> cis-Aconitate. Citrate <=> cis-Aconitate + H2O (R01325, EC 4.2.1.3). Catalysed by aconitate hydratase: acnA (NT26_3541).
3) cis-Aconitate <=> Isocitrate. Isocitrate <=> cis-Aconitate + H2O (R01900, EC 4.2.1.3). Catalysed by aconitate hydratase: acnA.
4) Isocitrate <=> Glyoxylate. Isocitrate <=> Succinate + Glyoxylate (R00479, EC 4.1.3.1). Catalysed by isocitrate/methylisocitrate lyase: aceA (NT26_0272).
5) Acetyl-CoA + Glyoxylate <=> (S)-Malate. (S)-Malate + CoA <=> Acetyl-CoA + H2O + Glyoxylate (R00472, EC 2.3.3.9). Catalysed by malate synthase: glcB (NT26_3880), glcB (NT26_p10250).
6) (S)-Malate <=> Oxaloacetate. (S)-Malate + NAD+ <=> Oxaloacetate + NADH + H+ (R00342, EC 1.1.1.37). Catalysed by malate dehydrogenase: mdh (NT26_3492).

Threonine biosynthesis, aspartate => homoserine => threonine (module M00018, complete in this genome)
1) L-Aspartate <=> 4-Phospho-L-aspartate. ATP + L-Aspartate <=> ADP + 4-Phospho-L-aspartate (R00480, EC 2.7.2.4). Catalysed by aspartate kinase: lysC (NT26_3383).
2) 4-Phospho-L-aspartate <=> L-Aspartate 4-semialdehyde. L-Aspartate 4-semialdehyde + Orthophosphate + NADP+ <=> 4-Phospho-L-aspartate + NADPH + H+ (R02291, EC 1.2.1.11). Catalysed by aspartate-semialdehyde dehydrogenase: asd (NT26_3799).
3) L-Aspartate 4-semialdehyde <=> L-Homoserine. L-Homoserine + NAD+ <=> L-Aspartate 4-semialdehyde + NADH + H+ (R01773, EC 1.1.1.3). Catalysed by homoserine dehydrogenase: hom (NT26_2020). Alternatively: L-Homoserine + NADP+ <=> L-Aspartate 4-semialdehyde + NADPH + H+ (R01775, EC 1.1.1.3). Catalysed by homoserine dehydrogenase: hom.
4) L-Homoserine <=> O-Phospho-L-homoserine. ATP + L-Homoserine <=> ADP + O-Phospho-L-homoserine (R01771, EC 2.7.1.39). Catalysed by homoserine kinase type II: thrB (NT26_0522).
5) O-Phospho-L-homoserine <=> L-Threonine. O-Phospho-L-homoserine + H2O <=> L-Threonine + Orthophosphate (R01466, EC 4.2.3.1). Catalysed by threonine synthase: thrC (NT26_0532).

Trehalose biosynthesis, D-glucose-1P => trehalose (module M00565, complete in this genome)
1) D-Glucose 1-phosphate <=> ADP-glucose. ATP + D-Glucose 1-phosphate <=> Diphosphate + ADP-glucose (R00948, EC 2.7.7.27). Catalysed by glucose-1-phosphate adenylyltransferase: glgC (NT26_2752).
2) ADP-glucose <=> Amylose. ADP-glucose + Amylose <=> ADP + Amylose (R02421, EC 2.4.1.21). Catalysed by starch synthase: glgA (NT26_2753), glgA (NT26_2913).
3) Amylose <=> Starch (R02110, EC 2.4.1.18). Catalysed by 1,4-alpha-glucan branching enzyme: glgB (NT26_2211), glgB (NT26_2751).
4) Starch <=> Maltodextrin. Starch + n H2O <=> (n+1) Maltodextrin (R11261, EC 3.2.1.68). Catalysed by isoamylase: glgX (NT26_2914).
5) Maltodextrin <=> 1-alpha-D-[(1->4)-alpha-D-Glucosyl](n-1)-alpha-D-glucopyranoside (R01824, EC 5.4.99.15). Catalysed by (1->4)-alpha-D-glucan 1-alpha-D-glucosylmutase: treY (NT26_2596).
6) 1-alpha-D-[(1->4)-alpha-D-Glucosyl](n-1)-alpha-D-glucopyranoside <=> alpha,alpha-Trehalose. 1-alpha-D-[(1->4)-alpha-D-Glucosyl](n-1)-alpha-D-glucopyranoside + H2O <=> alpha,alpha-Trehalose + Maltodextrin (R11256, EC 3.2.1.141). Catalysed by maltooligosyltrehalose trehalohydrolase: treZ (NT26_2595).

Leucine biosynthesis, 2-oxoisovalerate => 2-oxoisocaproate (module M00432, complete in this genome)
1) 3-Methyl-2-oxobutanoic acid + Acetyl-CoA <=> alpha-Isopropylmalate. alpha-Isopropylmalate + CoA <=> Acetyl-CoA + 3-Methyl-2-oxobutanoic acid + H2O (R01213, EC 2.3.3.13). Catalysed by 2-isopropylmalate synthase: NT26_1100, leuA (NT26_2374).
2) alpha-Isopropylmalate <=> (2R,3S)-3-Isopropylmalate. alpha-Isopropylmalate <=> 2-Isopropylmaleate + H2O (R03968, EC 4.2.1.33). Catalysed by 3-isopropylmalate/(R)-2-methylmalate dehydratase large subunit: leuC (NT26_3568); 3-isopropylmalate/(R)-2-methylmalate dehydratase small subunit: leuD (NT26_3795). Then: (2R,3S)-3-Isopropylmalate <=> 2-Isopropylmaleate + H2O (R04001, EC 4.2.1.33). Catalysed by 3-isopropylmalate/(R)-2-methylmalate dehydratase large subunit: leuC; 3-isopropylmalate/(R)-2-methylmalate dehydratase small subunit: leuD.
3) (2R,3S)-3-Isopropylmalate => 4-Methyl-2-oxopentanoate. (2R,3S)-3-Isopropylmalate + NAD+ <=> (2S)-2-Isopropyl-3-oxosuccinate + NADH + H+ (R04426, EC 1.1.1.85). Catalysed by 3-isopropylmalate dehydrogenase: NT26_0700, leuB (NT26_3797). Then: 4-Methyl-2-oxopentanoate + CO2 <=> (2S)-2-Isopropyl-3-oxosuccinate (R01652). Non-enzymatic.

dTDP-L-Rha biosynthesis, Glc-1P => dTDP-L-Rha (module M00793, complete in this genome)
1) D-Glucose 1-phosphate <=> dTDP-glucose. dTTP + D-Glucose 1-phosphate <=> Diphosphate + dTDP-glucose (R02328, EC 2.7.7.24). Catalysed by glucose-1-phosphate thymidylyltransferase: rmlA (NT26_3324).
2) dTDP-glucose <=> dTDP-4-oxo-6-deoxy-D-glucose. dTDP-glucose <=> dTDP-4-oxo-6-deoxy-D-glucose + H2O (R06513, EC 4.2.1.46). Catalysed by dTDP-glucose 4,6-dehydratase: rfbB (NT26_3322).
3) dTDP-4-oxo-6-deoxy-D-glucose <=> dTDP-4-dehydro-beta-L-rhamnose (R06514, EC 5.1.3.13). Catalysed by dTDP-4-dehydrorhamnose 3,5-epimerase: NT26_3321.
4) dTDP-4-dehydro-beta-L-rhamnose <=> dTDP-L-rhamnose. dTDP-L-rhamnose + NADP+ <=> dTDP-4-dehydro-beta-L-rhamnose + NADPH + H+ (R02777, EC 1.1.1.133). Catalysed by dTDP-4-dehydrorhamnose reductase: NT26_3323.

Cysteine biosynthesis, serine => cysteine (module M00021, complete in this genome)
1) L-Serine <=> O-Acetyl-L-serine. L-Serine + Acetyl-CoA <=> O-Acetyl-L-serine + CoA (R00586, EC 2.3.1.30). Catalysed by serine O-acetyltransferase: NT26_2047, NT26_3341.
2) O-Acetyl-L-serine + Hydrogen sulfide <=> L-Cysteine. O-Acetyl-L-serine + Hydrogen sulfide <=> L-Cysteine + Acetate (R00897, EC 2.5.1.47). Catalysed by cysteine synthase: cys (NT26_1553), NT26_4287.

Riboflavin biosynthesis, plants and bacteria, GTP => riboflavin/FMN/FAD (module M00125, partly present)
1) GTP <=> 2,5-Diamino-6-(5-phospho-D-ribosylamino)pyrimidin-4(3H)-one. GTP + 4 H2O <=> Formate + 2,5-Diamino-6-(5-phospho-D-ribosylamino)pyrimidin-4(3H)-one + 2 Orthophosphate (R00425, EC 3.5.4.25). Catalysed by GTP cyclohydrolase II: ribA (NT26_1343); 3,4-dihydroxy 2-butanone 4-phosphate synthase / GTP cyclohydrolase II: ribA (NT26_0499).
2) 2,5-Diamino-6-(5-phospho-D-ribosylamino)pyrimidin-4(3H)-one <=> 5-Amino-6-(5'-phosphoribosylamino)uracil. 2,5-Diamino-6-(5-phospho-D-ribosylamino)pyrimidin-4(3H)-one + H2O <=> 5-Amino-6-(5'-phosphoribosylamino)uracil + Ammonia (R03459, EC 3.5.4.26). Catalysed by diaminohydroxyphosphoribosylaminopyrimidine deaminase / 5-amino-6-(5-phosphoribosylamino)uracil reductase: ribD (NT26_1194), NT26_1338.
3) 5-Amino-6-(5'-phosphoribosylamino)uracil <=> 5-Amino-6-(5'-phospho-D-ribitylamino)uracil. 5-Amino-6-(5'-phospho-D-ribitylamino)uracil + NADP+ <=> 5-Amino-6-(5'-phosphoribosylamino)uracil + NADPH + H+ (R03458, EC 1.1.1.193). Catalysed by diaminohydroxyphosphoribosylaminopyrimidine deaminase / 5-amino-6-(5-phosphoribosylamino)uracil reductase: ribD, NT26_1338.
4) 5-Amino-6-(5'-phospho-D-ribitylamino)uracil <=> 5-Amino-6-(1-D-ribitylamino)uracil. Reaction R07280. No gene is listed for this step.
5) New starting compound: D-Ribulose 5-phosphate <=> L-3,4-Dihydroxybutan-2-one 4-phosphate. D-Ribulose 5-phosphate <=> L-3,4-Dihydroxybutan-2-one 4-phosphate + Formate (R07281, EC 4.1.99.12). Catalysed by 3,4-dihydroxy 2-butanone 4-phosphate synthase / GTP cyclohydrolase II: ribA.
6) 5-Amino-6-(1-D-ribitylamino)uracil + L-3,4-Dihydroxybutan-2-one 4-phosphate <=> 6,7-Dimethyl-8-(D-ribityl)lumazine. 5-Amino-6-(1-D-ribitylamino)uracil + L-3,4-Dihydroxybutan-2-one 4-phosphate <=> 6,7-Dimethyl-8-(D-ribityl)lumazine + 2 H2O + Orthophosphate (R04457, EC 2.5.1.78). Catalysed by 6,7-dimethyl-8-ribityllumazine synthase: ribH (NT26_1203).
7) 6,7-Dimethyl-8-(D-ribityl)lumazine <=> Riboflavin. 2 6,7-Dimethyl-8-(D-ribityl)lumazine <=> Riboflavin + 5-Amino-6-(1-D-ribitylamino)uracil (R00066, EC 2.5.1.9). Catalysed by riboflavin synthase: ribC (NT26_1195).
8) Riboflavin <=> FMN. ATP + Riboflavin <=> ADP + FMN (R00549, EC 2.7.1.26). Catalysed by riboflavin kinase / FMN adenylyltransferase: ribF (NT26_0414).
9) FMN <=> FAD. ATP + FMN <=> Diphosphate + FAD (R00161, EC 2.7.7.2). Catalysed by riboflavin kinase / FMN adenylyltransferase: ribF.

Heme biosynthesis, plants and bacteria, glutamate => heme (module M00121, partly present)
1) L-Glutamate <=> L-Glutamyl-tRNA(Glu). tRNA(Glu) + L-Glutamate + ATP <=> L-Glutamyl-tRNA(Glu) + Diphosphate + AMP (R05578, EC 6.1.1.17). Catalysed by glutamyl-tRNA synthetase: gltX (NT26_2830).
2) L-Glutamyl-tRNA(Glu) <=> (S)-4-Amino-5-oxopentanoate. Reaction R04109. No gene is listed for this step.
3) (S)-4-Amino-5-oxopentanoate <=> 5-Aminolevulinate. Reaction R02272. No gene is listed for this step.
4) 5-Aminolevulinate <=> Porphobilinogen. 2 5-Aminolevulinate <=> Porphobilinogen + 2 H2O (R00036, EC 4.2.1.24). Catalysed by porphobilinogen synthase: hemB (NT26_1188).
5) Porphobilinogen <=> Hydroxymethylbilane. 4 Porphobilinogen + H2O <=> Hydroxymethylbilane + 4 Ammonia (R00084, EC 2.5.1.61). Catalysed by hydroxymethylbilane synthase: hemC (NT26_3505).
6) Hydroxymethylbilane <=> Uroporphyrinogen III. Hydroxymethylbilane <=> Uroporphyrinogen III + H2O (R03165, EC 4.2.1.75). Catalysed by uroporphyrinogen-III synthase: NT26_3506.
7) Uroporphyrinogen III <=> Coproporphyrinogen III. Uroporphyrinogen III <=> Coproporphyrinogen III + 4 CO2 (R03197, EC 4.1.1.37). Catalysed by uroporphyrinogen decarboxylase: hemE (NT26_3829).
8) Coproporphyrinogen III <=> Protoporphyrinogen IX. Coproporphyrinogen III + Oxygen <=> Protoporphyrinogen IX + 2 CO2 + 2 H2O (R03220, EC 1.3.3.3). Catalysed by coproporphyrinogen III oxidase: hemF (NT26_2354). Alternatively: Coproporphyrinogen III + 2 S-Adenosyl-L-methionine <=> Protoporphyrinogen IX + 2 CO2 + 2 L-Methionine + 2 5'-Deoxyadenosine (R06895, EC 1.3.98.3). Catalysed by oxygen-independent coproporphyrinogen III oxidase: hemN (NT26_3647).
9) Protoporphyrinogen IX => Protoporphyrin. Protoporphyrinogen IX + 3 Acceptor <=> Protoporphyrin + 3 Reduced acceptor (R12605, EC 1.3.99.-). Catalysed by protoporphyrinogen IX oxidase: NT26_1695, NT26_3686, NT26_3828.
10) Protoporphyrin <=> Heme. Protoporphyrin + Fe2+ <=> Heme + 2 H+ (R00310, EC 4.98.1.1). Catalysed by protoporphyrin/coproporphyrin ferrochelatase: hemH (NT26_2728).

C5 isoprenoid biosynthesis, non-mevalonate pathway (module M00096, partly present)
1) D-Glyceraldehyde 3-phosphate + Pyruvate <=> 1-Deoxy-D-xylulose 5-phosphate. Pyruvate + D-Glyceraldehyde 3-phosphate <=> 1-Deoxy-D-xylulose 5-phosphate + CO2 (R05636, EC 2.2.1.7). Catalysed by 1-deoxy-D-xylulose-5-phosphate synthase: dxs (NT26_0482).
2) 1-Deoxy-D-xylulose 5-phosphate <=> 2-C-Methyl-D-erythritol 4-phosphate. 2-C-Methyl-D-erythritol 4-phosphate + NADP+ <=> 1-Deoxy-D-xylulose 5-phosphate + NADPH + H+ (R05688, EC 1.1.1.267). Catalysed by 1-deoxy-D-xylulose-5-phosphate reductoisomerase: dxr (NT26_3459).
3) 2-C-Methyl-D-erythritol 4-phosphate <=> 4-(Cytidine 5'-diphospho)-2-C-methyl-D-erythritol. 2-C-Methyl-D-erythritol 4-phosphate + CTP <=> 4-(Cytidine 5'-diphospho)-2-C-methyl-D-erythritol + Diphosphate (R05633, EC 2.7.7.60). Catalysed by 2-C-methyl-D-erythritol 4-phosphate cytidylyltransferase / 2-C-methyl-D-erythritol 2,4-cyclodiphosphate synthase: ispDF (NT26_1629).
4) 4-(Cytidine 5'-diphospho)-2-C-methyl-D-erythritol <=> 2-Phospho-4-(cytidine 5'-diphospho)-2-C-methyl-D-erythritol. 4-(Cytidine 5'-diphospho)-2-C-methyl-D-erythritol + ATP <=> 2-Phospho-4-(cytidine 5'-diphospho)-2-C-methyl-D-erythritol + ADP (R05634, EC 2.7.1.148). Catalysed by 4-diphosphocytidyl-2-C-methyl-D-erythritol kinase: ispE (NT26_0449).
5) 2-Phospho-4-(cytidine 5'-diphospho)-2-C-methyl-D-erythritol <=> 2-C-Methyl-D-erythritol 2,4-cyclodiphosphate. 2-Phospho-4-(cytidine 5'-diphospho)-2-C-methyl-D-erythritol <=> 2-C-Methyl-D-erythritol 2,4-cyclodiphosphate + CMP (R05637, EC 4.6.1.12). Catalysed by 2-C-methyl-D-erythritol 4-phosphate cytidylyltransferase / 2-C-methyl-D-erythritol 2,4-cyclodiphosphate synthase: ispDF.
6) 2-C-Methyl-D-erythritol 2,4-cyclodiphosphate <=> 1-Hydroxy-2-methyl-2-butenyl 4-diphosphate. 2-C-Methyl-D-erythritol 2,4-cyclodiphosphate + 2 Reduced ferredoxin <=> 1-Hydroxy-2-methyl-2-butenyl 4-diphosphate + H2O + 2 Oxidized ferredoxin (R08689, EC 1.17.7.1). Catalysed by (E)-4-hydroxy-3-methylbut-2-enyl-diphosphate synthase: ispG (NT26_3612). Alternatively: 1-Hydroxy-2-methyl-2-butenyl 4-diphosphate + H2O + Oxidized flavodoxin <=> 2-C-Methyl-D-erythritol 2,4-cyclodiphosphate + Reduced flavodoxin (R10859, EC 1.17.7.3). Catalysed by (E)-4-hydroxy-3-methylbut-2-enyl-diphosphate synthase: ispG.
7) 1-Hydroxy-2-methyl-2-butenyl 4-diphosphate <=> Isopentenyl diphosphate. 1-Hydroxy-2-methyl-2-butenyl 4-diphosphate + 2 Reduced ferredoxin + 2 H+ <=> Isopentenyl diphosphate + 2 Oxidized ferredoxin + H2O (R05884, EC 1.17.7.4). Catalysed by 4-hydroxy-3-methylbut-2-en-1-yl diphosphate reductase: ispH (NT26_0521).
8) Isopentenyl diphosphate <=> Dimethylallyl diphosphate. Reaction R01123. No gene is listed for this step.

Lysine biosynthesis, DAP aminotransferase pathway, aspartate => lysine (module M00527, partly present)
1) L-Aspartate <=> 4-Phospho-L-aspartate. Reaction R00480 (lysC), as in step 1 of module M00018.
2) 4-Phospho-L-aspartate <=> L-Aspartate 4-semialdehyde. Reaction R02291 (asd), as in step 2 of module M00018.
3) L-Aspartate 4-semialdehyde <=> (2S,4S)-4-Hydroxy-2,3,4,5-tetrahydrodipicolinate. L-Aspartate 4-semialdehyde + Pyruvate <=> (2S,4S)-4-Hydroxy-2,3,4,5-tetrahydrodipicolinate + H2O (R10147, EC 4.3.3.7). Catalysed by 4-hydroxy-tetrahydrodipicolinate synthase: NT26_0071, dapA (NT26_0156), dapA (NT26_0875), dapA (NT26_1059), NT26_3293.
4) (2S,4S)-4-Hydroxy-2,3,4,5-tetrahydrodipicolinate <=> 2,3,4,5-Tetrahydrodipicolinate. 2,3,4,5-Tetrahydrodipicolinate + NAD+ + H2O <=> (2S,4S)-4-Hydroxy-2,3,4,5-tetrahydrodipicolinate + NADH + H+ (R04198, EC 1.17.1.8). Catalysed by 4-hydroxy-tetrahydrodipicolinate reductase: NT26_0157, dapB (NT26_4082). Alternatively: 2,3,4,5-Tetrahydrodipicolinate + NADP+ + H2O <=> (2S,4S)-4-Hydroxy-2,3,4,5-tetrahydrodipicolinate + NADPH + H+ (R04199, EC 1.17.1.8). Catalysed by 4-hydroxy-tetrahydrodipicolinate reductase: NT26_0157, dapB.
5) 2,3,4,5-Tetrahydrodipicolinate <=> LL-2,6-Diaminoheptanedioate. Reaction R07613. No gene is listed for this step.
6) LL-2,6-Diaminoheptanedioate <=> meso-2,6-Diaminoheptanedioate (R02735, EC 5.1.1.7). Catalysed by diaminopimelate epimerase: dapF (NT26_3551).
7) meso-2,6-Diaminoheptanedioate <=> L-Lysine. meso-2,6-Diaminoheptanedioate <=> L-Lysine + CO2 (R00451, EC 4.1.1.20). Catalysed by diaminopimelate decarboxylase: NT26_3338, lysA (NT26_3419).

Ubiquinone biosynthesis, O2-independent, prokaryotes, chorismate (+ polyprenyl-PP) => ubiquinol (module M00989, partly present)
1) Chorismate <=> 4-Hydroxybenzoate. Reaction R01302. No gene is listed for this step.
2) 4-Hydroxybenzoate + all-trans-Polyprenyl diphosphate <=> 4-Hydroxy-3-polyprenylbenzoate. all-trans-Polyprenyl diphosphate + 4-Hydroxybenzoate <=> 4-Hydroxy-3-polyprenylbenzoate + Diphosphate (R05000, EC 2.5.1.39). Catalysed by 4-hydroxybenzoate polyprenyltransferase: ubiA (NT26_0467).
3) 4-Hydroxy-3-polyprenylbenzoate <=> 2-Polyprenylphenol. 2-Polyprenylphenol + CO2 <=> 4-Hydroxy-3-polyprenylbenzoate (R04985, EC 4.1.1.98). Catalysed by 4-hydroxy-3-polyprenylbenzoate decarboxylase: ubiD (NT26_3003); flavin prenyltransferase: bsdB (NT26_3002).
4) 2-Polyprenylphenol <=> 2-Polyprenyl-6-hydroxyphenol. 2-Polyprenylphenol + Prephenate + Acceptor <=> 2-Polyprenyl-6-hydroxyphenol + Phenylpyruvate + CO2 + Reduced acceptor (R13439, EC 1.97.1.15). Catalysed by 2-(all-trans-polyprenyl)phenol 6-hydroxylase (prephenate) UbiU: yhbU (NT26_3005); 2-(all-trans-polyprenyl)phenol 6-hydroxylase (prephenate) UbiV: NT26_3006.
5) 2-Polyprenyl-6-hydroxyphenol <=> 2-Polyprenyl-6-methoxyphenol. 2-Polyprenyl-6-hydroxyphenol + S-Adenosyl-L-methionine <=> 2-Polyprenyl-6-methoxyphenol + S-Adenosyl-L-homocysteine (R08769, EC 2.1.1.222). Catalysed by 2-polyprenyl-6-hydroxyphenyl methylase / 3-demethylubiquinone-9 3-methyltransferase: ubiG (NT26_3385).
6) 2-Polyprenyl-6-methoxyphenol <=> 2-Methoxy-6-all-trans-polyprenyl-1,4-benzoquinol. 2-Polyprenyl-6-methoxyphenol + Prephenate + Acceptor <=> 2-Methoxy-6-all-trans-polyprenyl-1,4-benzoquinol + Phenylpyruvate + CO2 + Reduced acceptor (R13440, EC 1.97.1.15). Catalysed by 2-(all-trans-polyprenyl)phenol 6-hydroxylase (prephenate) UbiU: yhbU; 2-(all-trans-polyprenyl)phenol 6-hydroxylase (prephenate) UbiV: NT26_3006.
